# Microbial metabolism in diverse environments - Gordonia amarae (part 3 of 3)
KEGG pathway gam01120
Organism: Gordonia amarae (Prokaryotes > Bacteria > Actinomycetota > Gordonia)
Genes are placed on KEGG's reference pathway by orthology. The organism may not use every step.
Only part of this genome's gene assignments is listed here.

[Further reactions]
* O-Phospho-L-homoserine <=> L-Threonine. O-Phospho-L-homoserine + H2O <=> L-Threonine + Orthophosphate (R01466, EC 4.2.3.1). Catalysed by threonine synthase: GII34_08540, GII34_11320.
* L-Homoserine <=> L-Aspartate 4-semialdehyde. L-Homoserine + NAD+ <=> L-Aspartate 4-semialdehyde + NADH + H+ (R01773, EC 1.1.1.3). Catalysed by homoserine dehydrogenase: GII34_08535.
* L-Homoserine <=> L-Aspartate 4-semialdehyde. L-Homoserine + NADP+ <=> L-Aspartate 4-semialdehyde + NADPH + H+ (R01775, EC 1.1.1.3). Catalysed by homoserine dehydrogenase: GII34_08535.
* L-Homoserine <=> O-Succinyl-L-homoserine. Succinyl-CoA + L-Homoserine <=> CoA + O-Succinyl-L-homoserine (R01777, EC 2.3.1.46). Catalysed by homoserine O-acetyltransferase/O-succinyltransferase: GII34_07815, GII34_07820.
* Androstenedione <=> Androsta-1,4-diene-3,17-dione. Androstenedione + Acceptor <=> Androsta-1,4-diene-3,17-dione + Reduced acceptor (R09884, EC 1.3.99.4). Catalysed by 3-oxosteroid 1-dehydrogenase: GII34_01425, GII34_18440, GII34_18510, GII34_19590, GII34_22970.
* Androsta-1,4-diene-3,17-dione <=> 9alpha-Hydroxyandrosta-1,4-diene-3,17-dione. Androsta-1,4-diene-3,17-dione + 2 Reduced ferredoxin + 2 H+ + Oxygen <=> 9alpha-Hydroxyandrosta-1,4-diene-3,17-dione + 2 Oxidized ferredoxin + H2O (R09860, EC 1.14.15.30). Catalysed by 3-ketosteroid 9alpha-monooxygenase subunit A: GII34_03585, GII34_18815, GII34_19625; 3-ketosteroid 9alpha-monooxygenase subunit B: GII34_04990, GII34_18075.
* 3-Hydroxy-9,10-secoandrosta-1,3,5(10)-triene-9,17-dione <=> 3,4-Dihydroxy-9,10-secoandrosta-1,3,5(10)-triene-9,17-dione. 3-Hydroxy-9,10-secoandrosta-1,3,5(10)-triene-9,17-dione + Reduced FMN + Oxygen <=> 3,4-Dihydroxy-9,10-secoandrosta-1,3,5(10)-triene-9,17-dione + FMN + H2O (R09819, EC 1.14.14.12). Catalysed by 3-hydroxy-9,10-secoandrosta-1,3,5(10)-triene-9,17-dione monooxygenase: GII34_18530, GII34_18810, GII34_22400.
* 3,4-Dihydroxy-9,10-secoandrosta-1,3,5(10)-triene-9,17-dione <=> 3-Hydroxy-5,9,17-trioxo-4,5:9,10-disecoandrosta-1(10),2-dien-4-oate. 3,4-Dihydroxy-9,10-secoandrosta-1,3,5(10)-triene-9,17-dione + Oxygen <=> 3-Hydroxy-5,9,17-trioxo-4,5:9,10-disecoandrosta-1(10),2-dien-4-oate (R04597, EC 1.13.11.25). Catalysed by 3,4-dihydroxy-9,10-secoandrosta-1,3,5(10)-triene-9,17-dione 4,5-dioxygenase: GII34_18805.
* Links 3-Hydroxy-5,9,17-trioxo-4,5:9,10-disecoandrosta-1(10),2-dien-4-oate and 3-[(3aS,4S,7aS)-7a-Methyl-1,5-dioxo-octahydro-1H-inden-4-yl]propanoate. 3-Hydroxy-5,9,17-trioxo-4,5:9,10-disecoandrosta-1(10),2-dien-4-oate + H2O <=> 3-[(3aS,4S,7aS)-7a-Methyl-1,5-dioxo-octahydro-1H-inden-4-yl]propanoate + (2Z,4Z)-2-Hydroxyhexa-2,4-dienoate (R09883, EC 3.7.1.17). Catalysed by 4,5:9,10-diseco-3-hydroxy-5,9,17-trioxoandrosta-1(10),2-diene-4-oate hydrolase: GII34_11030, GII34_18525.
* 3-[(3aS,4S,7aS)-7a-Methyl-1,5-dioxo-octahydro-1H-inden-4-yl]propanoate <=> 3-[(3aS,4S,7aS)-7a-Methyl-1,5-dioxo-octahydro-1H-inden-4-yl]propanoyl-CoA. ATP + 3-[(3aS,4S,7aS)-7a-Methyl-1,5-dioxo-octahydro-1H-inden-4-yl]propanoate + CoA <=> AMP + Diphosphate + 3-[(3aS,4S,7aS)-7a-Methyl-1,5-dioxo-octahydro-1H-inden-4-yl]propanoyl-CoA (R10769, EC 6.2.1.41). Catalysed by HIP---CoA ligase: GII34_18975.
* L-Rhamnose <=> L-Rhamnulose (R02437, EC 5.3.1.14). Catalysed by L-rhamnose isomerase / sugar isomerase: rhaI (GII34_21985).
* L-Rhamnulose <=> L-Rhamnulose 1-phosphate. ATP + L-Rhamnulose <=> ADP + L-Rhamnulose 1-phosphate (R03014, EC 2.7.1.5). Catalysed by rhamnulokinase: GII34_21995.
* (S)-Lactate <=> Pyruvate. (S)-Lactate + NAD+ <=> Pyruvate + NADH + H+ (R00703, EC 1.1.1.27). Catalysed by L-lactate dehydrogenase: GII34_04450.
* (4R,7R)-4-Isopropenyl-7-methyl-2-oxo-oxepanone <=> (3R)-6-Hydroxy-3-isopropenyl-heptanoate. (4R,7R)-4-Isopropenyl-7-methyl-2-oxo-oxepanone + H2O <=> (3R)-6-Hydroxy-3-isopropenyl-heptanoate (R06390, EC 3.1.1.83). Catalysed by epsilon-lactone hydrolase: GII34_11515, GII34_20600, GII34_22965.
* Cyclohexanone <=> epsilon-Caprolactone. Cyclohexanone + Oxygen + NADPH + H+ <=> epsilon-Caprolactone + NADP+ + H2O (R02231, EC 1.14.13.22). Catalysed by cyclohexanone monooxygenase: GII34_19765.
* epsilon-Caprolactone <=> 6-Hydroxyhexanoic acid. epsilon-Caprolactone + H2O <=> 6-Hydroxyhexanoic acid (R03751, EC 3.1.1.17, 3.1.1.83). Catalysed by gluconolactonase: GII34_21620; epsilon-lactone hydrolase: GII34_11515, GII34_20600, GII34_22965.
* N-Succinyl-LL-2,6-diaminoheptanedioate <=> LL-2,6-Diaminoheptanedioate. N-Succinyl-LL-2,6-diaminoheptanedioate + H2O <=> Succinate + LL-2,6-Diaminoheptanedioate (R02734, EC 3.5.1.18). Catalysed by succinyl-diaminopimelate desuccinylase: GII34_16090.
* LL-2,6-Diaminoheptanedioate <=> meso-2,6-Diaminoheptanedioate (R02735, EC 5.1.1.7). Catalysed by diaminopimelate epimerase: GII34_10270.
* meso-2,6-Diaminoheptanedioate <=> L-Lysine. meso-2,6-Diaminoheptanedioate <=> L-Lysine + CO2 (R00451, EC 4.1.1.20). Catalysed by diaminopimelate decarboxylase: lysA (GII34_08530).
* D-Fructose <=> D-Fructose 1-phosphate. Protein N(pi)-phospho-L-histidine + D-Fructose <=> Protein histidine + D-Fructose 1-phosphate (R03232, EC 2.7.1.202). Catalysed by fructose PTS system EIIBC or EIIC component: GII34_10285.
* 2-Hydroxycyclohexan-1-one <=> 1-Oxa-2-oxo-3-hydroxycycloheptane. NADPH + 2-Hydroxycyclohexan-1-one + H+ + Oxygen <=> NADP+ + 1-Oxa-2-oxo-3-hydroxycycloheptane + H2O (R06622, EC 1.14.13.22). Catalysed by cyclohexanone monooxygenase: GII34_19765.
* 2-Carboxy-2,5-dihydro-5-oxofuran-2-acetate <=> 3-Carboxy-cis,cis-muconate (R03307, EC 5.5.1.2). Catalysed by 3-carboxy-cis,cis-muconate cycloisomerase: pcaB (GII34_05740).
* 2-Carboxy-2,5-dihydro-5-oxofuran-2-acetate <=> 2-Oxo-2,3-dihydrofuran-5-acetate. 2-Carboxy-2,5-dihydro-5-oxofuran-2-acetate <=> 2-Oxo-2,3-dihydrofuran-5-acetate + CO2 (R03470, EC 4.1.1.44). Catalysed by 4-carboxymuconolactone decarboxylase: GII34_04570, GII34_05080, GII34_18310.
* D-Allose 6-phosphate <=> D-Allulose 6-phosphate (R09030, EC 5.3.1.6). Catalysed by ribose 5-phosphate isomerase B: GII34_09330.
* 3-Hydroxy-3-(4-methylpent-3-en-1-yl)glutaryl-CoA <=> 7-Methyl-3-oxo-6-octenoyl-CoA. 3-Hydroxy-3-(4-methylpent-3-en-1-yl)glutaryl-CoA <=> 7-Methyl-3-oxo-6-octenoyl-CoA + Acetate (R08090, EC 4.1.3.4). Catalysed by hydroxymethylglutaryl-CoA lyase: GII34_09220.
* 7-Methyl-3-oxo-6-octenoyl-CoA <=> 5-Methylhex-4-enoyl-CoA + Acetyl-CoA. 7-Methyl-3-oxo-6-octenoyl-CoA + CoA <=> 5-Methylhex-4-enoyl-CoA + Acetyl-CoA (R08091, EC 2.3.1.16). Catalysed by acetyl-CoA acyltransferase: GII34_05015, GII34_16950, GII34_18630, GII34_18645.
* (2E)-5-Methylhexa-2,4-dienoyl-CoA <=> 3-Hydroxy-5-methylhex-4-enoyl-CoA. (2E)-5-Methylhexa-2,4-dienoyl-CoA + H2O <=> 3-Hydroxy-5-methylhex-4-enoyl-CoA (R08093, EC 4.2.1.17). Catalysed by enoyl-CoA hydratase: GII34_03385, GII34_15870; 3-hydroxyacyl-CoA dehydrogenase / enoyl-CoA hydratase / 3-hydroxybutyryl-CoA epimerase: GII34_01835.
* 3-Hydroxy-5-methylhex-4-enoyl-CoA <=> 5-Methyl-3-oxo-4-hexenoyl-CoA. 3-Hydroxy-5-methylhex-4-enoyl-CoA + NAD+ <=> 5-Methyl-3-oxo-4-hexenoyl-CoA + NADH + H+ (R08094, EC 1.1.1.35). Catalysed by 3-hydroxyacyl-CoA dehydrogenase: GII34_16720; 3-hydroxyacyl-CoA dehydrogenase / enoyl-CoA hydratase / 3-hydroxybutyryl-CoA epimerase: GII34_01835.
* 5-Methyl-3-oxo-4-hexenoyl-CoA <=> 3-Methylcrotonyl-CoA. 5-Methyl-3-oxo-4-hexenoyl-CoA + CoA <=> 3-Methylcrotonyl-CoA + Acetyl-CoA (R08095, EC 2.3.1.16). Catalysed by acetyl-CoA acyltransferase: GII34_05015, GII34_16950, GII34_18630, GII34_18645.
* 2-Chloromaleylacetate <=> 2-Maleylacetate. 2-Chloromaleylacetate + NADH <=> 2-Maleylacetate + NAD+ + Cl- (R05355, EC 1.3.1.32). Catalysed by maleylacetate reductase: GII34_02380, GII34_07125, GII34_22305.
* O-Phospho-L-serine <=> 3-Phosphonooxypyruvate. O-Phospho-L-serine + 2-Oxoglutarate <=> 3-Phosphonooxypyruvate + L-Glutamate (R04173, EC 2.6.1.52). Catalysed by phosphoserine aminotransferase: GII34_05925.
* 2,3,4,5-Tetrahydrodipicolinate <=> (2S,4S)-4-Hydroxy-2,3,4,5-tetrahydrodipicolinate. 2,3,4,5-Tetrahydrodipicolinate + NAD+ + H2O <=> (2S,4S)-4-Hydroxy-2,3,4,5-tetrahydrodipicolinate + NADH + H+ (R04198, EC 1.17.1.8). Catalysed by 4-hydroxy-tetrahydrodipicolinate reductase: GII34_03580, GII34_10095.
* 2,3,4,5-Tetrahydrodipicolinate <=> (2S,4S)-4-Hydroxy-2,3,4,5-tetrahydrodipicolinate. 2,3,4,5-Tetrahydrodipicolinate + NADP+ + H2O <=> (2S,4S)-4-Hydroxy-2,3,4,5-tetrahydrodipicolinate + NADPH + H+ (R04199, EC 1.17.1.8). Catalysed by 4-hydroxy-tetrahydrodipicolinate reductase: GII34_03580, GII34_10095.
* 3-Chloro-cis,cis-muconate <=> Protoanemonin. 3-Chloro-cis,cis-muconate <=> Protoanemonin + Hydrochloric acid + CO2 (R05390, EC 5.5.1.1). Catalysed by muconate cycloisomerase: GII34_07120.
* Protoanemonin <=> cis-Acetylacrylate. Protoanemonin + H2O <=> cis-Acetylacrylate (R05510, EC 3.1.1.45). Catalysed by carboxymethylenebutenolidase: GII34_10330.
* 2-Bromomaleylacetate <=> 2-Maleylacetate. 2-Bromomaleylacetate + NADH + H+ <=> 2-Maleylacetate + NAD+ + Bromide (R07781, EC 1.3.1.32). Catalysed by maleylacetate reductase: GII34_02380, GII34_07125, GII34_22305.
* 2,3,4,5-Tetrahydrodipicolinate <=> N-Succinyl-2-L-amino-6-oxoheptanedioate. Succinyl-CoA + 2,3,4,5-Tetrahydrodipicolinate + H2O <=> CoA + N-Succinyl-2-L-amino-6-oxoheptanedioate (R04365, EC 2.3.1.117). Catalysed by 2,3,4,5-tetrahydropyridine-2,6-dicarboxylate N-succinyltransferase: dapD (GII34_16095).
* N-Succinyl-LL-2,6-diaminoheptanedioate <=> N-Succinyl-2-L-amino-6-oxoheptanedioate. N-Succinyl-LL-2,6-diaminoheptanedioate + 2-Oxoglutarate <=> N-Succinyl-2-L-amino-6-oxoheptanedioate + L-Glutamate (R04475, EC 2.6.1.17). Catalysed by acetylornithine/N-succinyldiaminopimelate aminotransferase: GII34_13485; N-succinyldiaminopimelate aminotransferase: GII34_05780.
* cis-4-Carboxymethylenebut-2-en-4-olide <=> 2-Maleylacetate. cis-4-Carboxymethylenebut-2-en-4-olide + H2O <=> 2-Maleylacetate (R03893, EC 3.1.1.45). Catalysed by carboxymethylenebutenolidase: GII34_10330.
* Chloroacetaldehyde <=> Chloroacetic acid. Chloroacetaldehyde + NAD+ + H2O <=> Chloroacetic acid + NADH + H+ (R05286, EC 1.2.1.3). Catalysed by aldehyde dehydrogenase (NAD+): GII34_03595, GII34_05165, GII34_06975, GII34_07470, GII34_07510, GII34_09830, GII34_13220, GII34_13240, GII34_18295, GII34_18575, GII34_19740, GII34_19815.
* Chloroacetic acid <=> Glycolate. Chloroacetic acid + H2O <=> Glycolate + Hydrochloric acid (R05287, EC 3.8.1.2). Catalysed by 2-haloacid dehalogenase: GII34_20985.
* 4-Methylmuconolactone <=> 3-Methyl-cis,cis-hexadienedioate (R05300, EC 5.5.1.1). Catalysed by muconate cycloisomerase: GII34_07120.
* trans-3-Chloro-2-propene-1-ol <=> trans-3-Chloroallyl aldehyde. trans-3-Chloro-2-propene-1-ol + NAD+ <=> trans-3-Chloroallyl aldehyde + NADH + H+ (R05233, EC 1.1.1.1). Catalysed by S-(hydroxymethyl)glutathione dehydrogenase / alcohol dehydrogenase: GII34_14940, GII34_20080; alcohol dehydrogenase, propanol-preferring: GII34_01050, GII34_17185.
* trans-3-Chloroallyl aldehyde <=> trans-3-Chloroacrylic acid. trans-3-Chloroallyl aldehyde + H2O <=> trans-3-Chloroacrylic acid + 2 H+ (R05237, EC 1.2.1.3). Catalysed by aldehyde dehydrogenase (NAD+): GII34_03595, GII34_05165, GII34_06975, GII34_07470, GII34_07510, GII34_09830, GII34_13220, GII34_13240, GII34_18295, GII34_18575, GII34_19740, GII34_19815.
* cis-3-Chloro-2-propene-1-ol <=> cis-3-Chloroallyl aldehyde. cis-3-Chloro-2-propene-1-ol + NAD+ <=> cis-3-Chloroallyl aldehyde + NADH + H+ (R05234, EC 1.1.1.1). Catalysed by S-(hydroxymethyl)glutathione dehydrogenase / alcohol dehydrogenase: GII34_14940, GII34_20080; alcohol dehydrogenase, propanol-preferring: GII34_01050, GII34_17185.
* cis-3-Chloroallyl aldehyde <=> cis-3-Chloroacrylic acid. cis-3-Chloroallyl aldehyde + H2O <=> cis-3-Chloroacrylic acid + 2 H+ (R05238, EC 1.2.1.3). Catalysed by aldehyde dehydrogenase (NAD+): GII34_03595, GII34_05165, GII34_06975, GII34_07470, GII34_07510, GII34_09830, GII34_13220, GII34_13240, GII34_18295, GII34_18575, GII34_19740, GII34_19815.
* 2,4-Dichlorophenol <=> 3,5-Dichlorocatechol. 2,4-Dichlorophenol + Oxygen + NADPH + H+ <=> 3,5-Dichlorocatechol + NADP+ + H2O (R03997, EC 1.14.13.20). Catalysed by 2,4-dichlorophenol 6-monooxygenase: GII34_02375.
* Phenylacetaldehyde <=> Phenylacetic acid. Phenylacetaldehyde + NAD+ + H2O <=> Phenylacetic acid + NADH + H+ (R02536, EC 1.2.1.39). Catalysed by phenylacetaldehyde dehydrogenase: GII34_18670.
* Benzoylacetyl-CoA <=> Benzoyl-CoA. Benzoylacetyl-CoA + CoA <=> Benzoyl-CoA + Acetyl-CoA (R05506, EC 2.3.1.16). Catalysed by acetyl-CoA acyltransferase: GII34_05015, GII34_16950, GII34_18630, GII34_18645.
* 3-(3-Hydroxyphenyl)propanoic acid <=> 3-(2,3-Dihydroxyphenyl)propanoate. 3-(3-Hydroxyphenyl)propanoic acid + Oxygen + NADH + H+ <=> 3-(2,3-Dihydroxyphenyl)propanoate + H2O + NAD+ (R06786, EC 1.14.13.127). Catalysed by 3-(3-hydroxy-phenyl)propionate hydroxylase: GII34_11020, GII34_16490.
* Phenylpropanoate <=> cis-3-(Carboxy-ethyl)-3,5-cyclo-hexadiene-1,2-diol. Phenylpropanoate + Oxygen + NADH + H+ <=> cis-3-(Carboxy-ethyl)-3,5-cyclo-hexadiene-1,2-diol + NAD+ (R06782, EC 1.14.12.19). Catalysed by 3-phenylpropionate/trans-cinnamate dioxygenase ferredoxin reductase component: GII34_06990.
* 4-Chlorophenol <=> 4-Chlorocatechol. 4-Chlorophenol + Oxygen + NADPH + H+ <=> 4-Chlorocatechol + NADP+ + H2O (R05441, EC 1.14.13.20). Catalysed by 2,4-dichlorophenol 6-monooxygenase: GII34_02375.
* 4-Chlorocatechol <=> 3-Chloro-cis,cis-muconate. 4-Chlorocatechol + Oxygen <=> 3-Chloro-cis,cis-muconate (R04258, EC 1.13.11.1). Catalysed by catechol 1,2-dioxygenase: GII34_07115, catA.
* cis-2-Chloro-4-carboxymethylenebut-2-en-1,4-olide <=> 2-Chloromaleylacetate. cis-2-Chloro-4-carboxymethylenebut-2-en-1,4-olide + H2O <=> 2-Chloromaleylacetate (R05511, EC 3.1.1.45). Catalysed by carboxymethylenebutenolidase: GII34_10330.
* trans-4-Carboxymethylenebut-2-en-4-olide <=> 2-Maleylacetate. trans-4-Carboxymethylenebut-2-en-4-olide + H2O <=> 2-Maleylacetate (R06838, EC 3.1.1.45). Catalysed by carboxymethylenebutenolidase: GII34_10330.
* Urea-1-carboxylate <=> CO2. Urea-1-carboxylate + H2O <=> 2 CO2 + 2 Ammonia (R00005, EC 3.5.1.54). Catalysed by allophanate hydrolase: atzF (GII34_04750).
* (4S,7R)-4-Isopropenyl-7-methyl-2-oxo-oxepanone <=> (3S)-6-Hydroxy-3-isopropenyl-heptanoate. (4S,7R)-4-Isopropenyl-7-methyl-2-oxo-oxepanone + H2O <=> (3S)-6-Hydroxy-3-isopropenyl-heptanoate (R06392, EC 3.1.1.83). Catalysed by epsilon-lactone hydrolase: GII34_11515, GII34_20600, GII34_22965.
* (R)-Limonene <=> Limonene-1,2-epoxide. (R)-Limonene + NADH + Oxygen + H+ <=> Limonene-1,2-epoxide + NAD+ + H2O (R06398, EC 1.14.13.107). Catalysed by limonene 1,2-monooxygenase: GII34_20715.
* 2,5-Dichloro-carboxymethylenebut-2-en-4-olide <=> 2,5-Dichloro-4-oxohex-2-enedioate. 2,5-Dichloro-carboxymethylenebut-2-en-4-olide + H2O <=> 2,5-Dichloro-4-oxohex-2-enedioate (R06835, EC 3.1.1.45). Catalysed by carboxymethylenebutenolidase: GII34_10330.
* 2,5-Dichloro-4-oxohex-2-enedioate <=> 2-Chloro-3-oxoadipate. 2,5-Dichloro-4-oxohex-2-enedioate + 2 NADH + 2 H+ <=> 2-Chloro-3-oxoadipate + Hydrochloric acid + 2 NAD+ (R06848, EC 1.3.1.32). Catalysed by maleylacetate reductase: GII34_02380, GII34_07125, GII34_22305.
* 1-Hydroxymethylnaphthalene <=> 1-Naphthaldehyde. 1-Hydroxymethylnaphthalene + NAD+ <=> 1-Naphthaldehyde + NADH + H+ (R06917, EC 1.1.1.1). Catalysed by S-(hydroxymethyl)glutathione dehydrogenase / alcohol dehydrogenase: GII34_14940, GII34_20080; alcohol dehydrogenase, propanol-preferring: GII34_01050, GII34_17185.
* (2-Naphthyl)methanol <=> 2-Naphthaldehyde. (2-Naphthyl)methanol + NAD+ <=> 2-Naphthaldehyde + NADH + H+ (R06927, EC 1.1.1.1). Catalysed by S-(hydroxymethyl)glutathione dehydrogenase / alcohol dehydrogenase: GII34_14940, GII34_20080; alcohol dehydrogenase, propanol-preferring: GII34_01050, GII34_17185.
* 2-Phenylacetamide <=> Phenylacetic acid. 2-Phenylacetamide + H2O <=> Phenylacetic acid + Ammonia (R02540, EC 3.5.1.4). Catalysed by amidase: GII34_02670, GII34_20875.
* Benzamide <=> Benzoate. Benzamide + H2O <=> Benzoate + Ammonia (R05590, EC 3.5.1.4). Catalysed by amidase: GII34_02670, GII34_20875.
* 2,4-Diamino-6-nitrotoluene <=> 4-Acetamido-2-amino-6-nitrotoluene. 2,4-Diamino-6-nitrotoluene + Acetyl-CoA <=> 4-Acetamido-2-amino-6-nitrotoluene + CoA (R08036, EC 2.3.1.5). Catalysed by arylamine N-acetyltransferase: GII34_13175.
* Links (R)-(+)-Citronellal and Citronellate. (R)-(+)-Citronellal + NAD+ + H2O <=> Citronellate + NADH + H+ (R08087, EC 1.2.1.-). Catalysed by citronellol/citronellal dehydrogenase: GII34_07410.
* Links (S)-(-)-Citronellal and Citronellate. (S)-(-)-Citronellal + NAD+ + H2O <=> Citronellate + NADH + H+ (R08096, EC 1.2.1.-). Catalysed by citronellol/citronellal dehydrogenase: GII34_07410.
* 3-Fluorocatechol <=> 2-Fluoro-cis,cis-muconate. 3-Fluorocatechol + Oxygen <=> 2-Fluoro-cis,cis-muconate (R08114, EC 1.13.11.1). Catalysed by catechol 1,2-dioxygenase: GII34_07115, catA.
* 5-Fluoromuconolactone <=> 2-Maleylacetate. 5-Fluoromuconolactone + H2O <=> 2-Maleylacetate + Hydrofluoric acid (R08120, EC 3.1.1.45). Catalysed by carboxymethylenebutenolidase: GII34_10330.
* 4-Fluorocatechol <=> 3-Fluoro-cis,cis-muconate. 4-Fluorocatechol + Oxygen <=> 3-Fluoro-cis,cis-muconate (R08115, EC 1.13.11.1). Catalysed by catechol 1,2-dioxygenase: GII34_07115, catA.
* 3-Fluoro-cis,cis-muconate <=> 4-Fluoromuconolactone (R08116, EC 5.5.1.1). Catalysed by muconate cycloisomerase: GII34_07120.
* 4-Fluoromuconolactone <=> 2-Maleylacetate. 4-Fluoromuconolactone + H2O <=> 2-Maleylacetate + Hydrofluoric acid (R08121, EC 3.1.1.45). Catalysed by carboxymethylenebutenolidase: GII34_10330.
* Tetrachlorocatechol <=> Tetrachloro-cis,cis-muconate. Tetrachlorocatechol + Oxygen <=> Tetrachloro-cis,cis-muconate (R09134, EC 1.13.11.1). Catalysed by catechol 1,2-dioxygenase: GII34_07115, catA.
* 2,3,5-Trichlorodienelactone <=> 2,3,5-Trichloromaleylacetate. 2,3,5-Trichlorodienelactone + H2O <=> 2,3,5-Trichloromaleylacetate (R09136, EC 3.1.1.45). Catalysed by carboxymethylenebutenolidase: GII34_10330.
* 2,3,5-Trichloromaleylacetate <=> 2,4-Dichloro-3-oxoadipate. 2,3,5-Trichloromaleylacetate + 2 NADH + 2 H+ <=> 2,4-Dichloro-3-oxoadipate + 2 NAD+ + Hydrochloric acid (R09137, EC 1.3.1.32). Catalysed by maleylacetate reductase: GII34_02380, GII34_07125, GII34_22305.
* 2,3,5-Trichloromaleylacetate <=> 2,4-Dichloro-3-oxoadipate. 2,3,5-Trichloromaleylacetate + 2 NADPH + 2 H+ <=> 2,4-Dichloro-3-oxoadipate + 2 NADP+ + Hydrochloric acid (R09138, EC 1.3.1.32). Catalysed by maleylacetate reductase: GII34_02380, GII34_07125, GII34_22305.
* 3-Chloro-2-methyldienelactone <=> 3-Chloro-2-methylmaleylacetate. 3-Chloro-2-methyldienelactone + H2O <=> 3-Chloro-2-methylmaleylacetate (R09220, EC 3.1.1.45). Catalysed by carboxymethylenebutenolidase: GII34_10330.
* 2-Chloro-5-methyl-cis-dienelactone <=> 2-Chloro-5-methylmaleylacetate. 2-Chloro-5-methyl-cis-dienelactone + H2O <=> 2-Chloro-5-methylmaleylacetate (R09222, EC 3.1.1.45). Catalysed by carboxymethylenebutenolidase: GII34_10330.
* 2-Chloro-5-methylmaleylacetate <=> 5-Methylmaleylacetate. 2-Chloro-5-methylmaleylacetate + NADH + H+ <=> 5-Methylmaleylacetate + NAD+ + Hydrochloric acid (R09223, EC 1.3.1.32). Catalysed by maleylacetate reductase: GII34_02380, GII34_07125, GII34_22305.
* 5-Methylmaleylacetate <=> 2-Methyl-3-oxoadipate. 5-Methylmaleylacetate + NADH + H+ <=> 2-Methyl-3-oxoadipate + NAD+ (R09224, EC 1.3.1.32). Catalysed by maleylacetate reductase: GII34_02380, GII34_07125, GII34_22305.
* (S)-Limonene <=> (4S)-Limonene-1,2-epoxide. (S)-Limonene + NADH + H+ + Oxygen <=> (4S)-Limonene-1,2-epoxide + NAD+ + H2O (R09385, EC 1.14.13.107). Catalysed by limonene 1,2-monooxygenase: GII34_20715.
* (S)-Limonene <=> (4S)-Limonene-1,2-epoxide. (S)-Limonene + NADPH + Oxygen + H+ <=> (4S)-Limonene-1,2-epoxide + NADP+ + H2O (R09389, EC 1.14.13.107). Catalysed by limonene 1,2-monooxygenase: GII34_20715.
* (R)-Limonene <=> Limonene-1,2-epoxide. (R)-Limonene + NADPH + Oxygen + H+ <=> Limonene-1,2-epoxide + NADP+ + H2O (R09393, EC 1.14.13.107). Catalysed by limonene 1,2-monooxygenase: GII34_20715.
* 1D-chiro-Inositol <=> 1-Keto-D-chiro-inositol. 1D-chiro-Inositol + NAD+ <=> 1-Keto-D-chiro-inositol + NADH + H+ (R09951, EC 1.1.1.369). Catalysed by myo-inositol 2-dehydrogenase / D-chiro-inositol 1-dehydrogenase: GII34_01010, GII34_20460.
* 5alpha-Androstane-3,17-dione <=> Androstenedione. 5alpha-Androstane-3,17-dione + Acceptor <=> Androstenedione + Reduced acceptor (R01834, EC 1.3.99.5). Catalysed by 3-oxo-5alpha-steroid 4-dehydrogenase: GII34_01515.
* 5-Androstene-3,17-dione <=> Androstenedione (R09955, EC 5.3.3.1). Catalysed by steroid Delta-isomerase: GII34_00470, GII34_18845.
* Links beta-Citronellol and (R)-(+)-Citronellal. beta-Citronellol + NAD+ <=> (R)-(+)-Citronellal + NADH + H+ (R10125, EC 1.1.1.-). Catalysed by citronellol/citronellal dehydrogenase: GII34_07410.
* Links (-)-Citronellol and (S)-(-)-Citronellal. (-)-Citronellol + NAD+ <=> (S)-(-)-Citronellal + NADH + H+ (R10126, EC 1.1.1.-). Catalysed by citronellol/citronellal dehydrogenase: GII34_07410.
* Methanesulfonic acid <=> Sulfite. Methanesulfonic acid + Reduced FMN + Oxygen <=> FMN + Sulfite + H2O + Formaldehyde (R10206, EC 1.14.14.34, 1.14.14.5). Catalysed by FMN reductase: GII34_11690; alkanesulfonate monooxygenase: GII34_05465, GII34_06930, GII34_16670.
* 3,24-Dioxocholest-4-en-26-oyl-CoA <=> 3-Oxochol-4-en-24-oyl-CoA. 3,24-Dioxocholest-4-en-26-oyl-CoA + CoA <=> 3-Oxochol-4-en-24-oyl-CoA + Propanoyl-CoA (R13467, EC 2.3.1.16). Catalysed by acetyl-CoA acyltransferase: GII34_05015, GII34_16950, GII34_18630, GII34_18645.
* 3,22-Dioxochol-4-en-24-oyl-CoA <=> 3-Oxopregnene-20-carboxyl-CoA. 3,22-Dioxochol-4-en-24-oyl-CoA + CoA <=> 3-Oxopregnene-20-carboxyl-CoA + Acetyl-CoA (R13471, EC 2.3.1.16). Catalysed by acetyl-CoA acyltransferase: GII34_05015, GII34_16950, GII34_18630, GII34_18645.
* 3-Oxo-4,17-pregnadiene-20-carboxyl-CoA <=> 17-Hydroxy-3-oxo-4-pregnene-20-carboxyl-CoA. 3-Oxo-4,17-pregnadiene-20-carboxyl-CoA + H2O <=> 17-Hydroxy-3-oxo-4-pregnene-20-carboxyl-CoA (R13473, EC 4.2.1.-). Catalysed by 3-oxo-4,17-pregnadiene-20-carboxyl-CoA hydratase beta subunit: GII34_20240.
* 3-[(3aS,4S,5R,7aS)-5-Hydroxy-7a-methyl-1-oxooctahydro-1H-inden-4-yl]-3-oxopropanoyl-CoA <=> (3aS,4S,5R,7aS)-5-Hydroxy-7a-methyl-1-oxooctahydro-1H-indene-4-carboxyl-CoA + Acetyl-CoA. 3-[(3aS,4S,5R,7aS)-5-Hydroxy-7a-methyl-1-oxooctahydro-1H-inden-4-yl]-3-oxopropanoyl-CoA + CoA <=> (3aS,4S,5R,7aS)-5-Hydroxy-7a-methyl-1-oxooctahydro-1H-indene-4-carboxyl-CoA + Acetyl-CoA (R13479, EC 2.3.1.16). Catalysed by acetyl-CoA acyltransferase: GII34_05015, GII34_16950, GII34_18630, GII34_18645.
* (3aS,4S,5R,7aS)-5-Hydroxy-7a-methyl-1-oxooctahydro-1H-indene-4-carboxyl-CoA <=> (7aS)-7a-Methyl-1,5-dioxo-2,3,5,6,7,7a-hexahydro-1H-indene-4-carboxyl-CoA (R13480). Catalysed by acyl-CoA dehydrogenase: GII34_18925.
* (3R)-2-(2-carboxyethyl)-3-methyl-6-oxocyclohex-1-ene-1-carboxyl-CoA <=> 9-Carboxy-6-methyl-3,7-dioxononanoyl-CoA. (3R)-2-(2-carboxyethyl)-3-methyl-6-oxocyclohex-1-ene-1-carboxyl-CoA + H2O <=> 9-Carboxy-6-methyl-3,7-dioxononanoyl-CoA (R13482, EC 4.1.-.-). Catalysed by COCHEA-CoA hydrolase beta subunit: GII34_18920.
* 9-Carboxy-6-methyl-3,7-dioxononanoyl-CoA <=> 7-Carboxy-4-methyl-5-oxoheptanoyl-CoA. 9-Carboxy-6-methyl-3,7-dioxononanoyl-CoA + CoA <=> 7-Carboxy-4-methyl-5-oxoheptanoyl-CoA + Acetyl-CoA (R13483, EC 2.3.1.16). Catalysed by acetyl-CoA acyltransferase: GII34_05015, GII34_16950, GII34_18630, GII34_18645.
* Guanidine <=> Carboxyguanidine. ATP + Guanidine + HCO3- <=> ADP + Orthophosphate + Carboxyguanidine (R13626, EC 6.3.4.26). Catalysed by urea/guanidine carboxylase: GII34_04745.
* Carboxyguanidine <=> Urea-1-carboxylate. Carboxyguanidine + H2O <=> Urea-1-carboxylate + Ammonia (R13628, EC 3.5.1.140). Catalysed by carboxyguanidine deiminase: GII34_04740.

[Other genes on the map]
* GII34_18035: CoA transferase [K01796; EC 5.1.99.4]
* sfnG (GII34_02815): dimethyl sulfone monooxygenase SfnG [K17228; EC 1.14.14.35]
* GII34_18755: acyl-CoA dehydrogenase [K28221; EC 1.3.99.-]
* GII34_18745: acyl-CoA dehydrogenase [K28230; EC 1.3.99.-]

[Modules complete in this genome]
* Ectoine biosynthesis, aspartate => ectoine (M00033)
* Pentose phosphate pathway (Pentose phosphate cycle) (M00004)
* Pentose phosphate pathway, oxidative phase, glucose-6P => ribulose-5P (M00006)
* Pentose phosphate pathway, non-oxidative phase, fructose-6P => ribose-5P (M00007)
* Dissimilatory nitrate reduction, nitrate => ammonia (M00530)
* Catechol ortho-cleavage, catechol => 3-oxoadipate (M00568)
* Phosphate acetyltransferase-acetate kinase pathway, acetyl-CoA => acetate (M00579)
* Methylcitrate cycle (M00982)
